One subsystem of modelKMX_Hemoglobin (edkerk/pcSecYeastSpecies), a genome-scale metabolic model of an organism or community that the file does not name: 21465 reactions and 269 genes (part 16 of 97).
The model file names no subsystems; reactions are grouped by the subsystem or pathway that their identifiers have in BiGG, VMH, KEGG or MetaCyc, so a group may be only a fragment of its pathway.

2066. KLMA_40266_COPII_common_ERGLA_Sec12p_Sar1p_Sec23p_Sec24p_Erv29p COPII formation
   KLMA_40266_COP_coated [endoplasmic reticulum] => KLMA 40266 COP coated [cytoplasm]

2067. KLMA_40266_COPII_common_ERGLA_Ypt1p_Uso1p_bug1p_Bet3p_Bet5p_Trs20p_Trs23p_Trs31p_Trs33p COPII fusion
   H2O [cytoplasm] + GTP [cytoplasm] + KLMA 40266 COP coated [cytoplasm] => H+ [cytoplasm] + phosphate [cytoplasm] + GDP [cytoplasm] + KLMA_40266[Golgi] [Golgi]

2068. KLMA_40267_OG_M1_ERNG_FLI_NG_Cwh41p_complex ER Glycan trimming I
   2 H2O[endoplasmic reticulum] + KLMA_40267_OG_M1_G3M9 [endoplasmic reticulum] => 2 D-glucose[endoplasmic reticulum] + KLMA_40267_OG_M1_G2M9 [endoplasmic reticulum]

2069. KLMA_40267_OG_M1_ERNG_FLII_NG_Rot2p_complex ER Glycan trimming II
   2 H2O[endoplasmic reticulum] + KLMA_40267_OG_M1_G2M9 [endoplasmic reticulum] => 2 D-glucose[endoplasmic reticulum] + KLMA_40267_OG_M1_G1M9 [endoplasmic reticulum]

2070. KLMA_40267_OG_M1_ERNG_FLIII_NG_Rot2p_complex ER Glycan trimming III
   2 H2O[endoplasmic reticulum] + KLMA_40267_OG_M1_G1M9 [endoplasmic reticulum] => 2 D-glucose[endoplasmic reticulum] + KLMA_40267_OG_M1_M9 [endoplasmic reticulum]

2071. KLMA_40267_OG_M1_ERNG_FLIV_NG_Mns1p_complex ER demanosylation I
   2 H2O[endoplasmic reticulum] + KLMA_40267_OG_M1_M9 [endoplasmic reticulum] => 2 D-mannose [endoplasmic reticulum] + KLMA_40267_OG_M1_M8 [endoplasmic reticulum]

2072. KLMA_40267_OG_M1_M8_COPII_TransM_ERGL1B_sec_Sec12p_Sar1p_Sec23p_Sec24p_Bet1p_Bos1p_complex Pre budding complex forming for soluble proteins
   H2O[endoplasmic reticulum] + GTP [endoplasmic reticulum] + KLMA_40267_OG_M1_M8 [endoplasmic reticulum] => H+[endoplasmic reticulum] + GDP [endoplasmic reticulum] + phosphate [endoplasmic reticulum] + KLMA_40267_OG_M1_M8_COP_coated [endoplasmic reticulum]

2073. KLMA_40267_OG_M1_M8_COPII_common_ERGLA_Sec12p_Sar1p_Sec23p_Sec24p_Erv29p COPII formation
   KLMA_40267_OG_M1_M8_COP_coated [endoplasmic reticulum] => KLMA 40267 OG M1 M8 COP coated [cytoplasm]

2074. KLMA_40267_OG_M1_M8_COPII_common_ERGLA_Ypt1p_Uso1p_bug1p_Bet3p_Bet5p_Trs20p_Trs23p_Trs31p_Trs33p COPII fusion
   H2O [cytoplasm] + GTP [cytoplasm] + KLMA 40267 OG M1 M8 COP coated [cytoplasm] => H+ [cytoplasm] + phosphate [cytoplasm] + GDP [cytoplasm] + KLMA 40267 OG M1 M8[Golgi] [Golgi]

2075. KLMA 40267 OG M1 M9 ERAD misfold sec Kar2p complex
   12 H2O[endoplasmic reticulum] + 12 ATP [endoplasmic reticulum] + KLMA_40267_OG_M1_M9 [endoplasmic reticulum] => 12 H+[endoplasmic reticulum] + 12 phosphate [endoplasmic reticulum] + 12 ADP [endoplasmic reticulum] + KLMA_40267_OG_M1_M9_misf [endoplasmic reticulum]

2076. KLMA_40267_OG_M1_M9_ER demanosylation_s_ERAD3A_sec_Mns1p_complex
   2 H2O[endoplasmic reticulum] + KLMA_40267_OG_M1_M9_misf_G1 [endoplasmic reticulum] => 2 D-mannose [endoplasmic reticulum] + KLMA_40267_OG_M1_M9_misf_G2 [endoplasmic reticulum]

2077. KLMA_40267_OG_M1_M9_ERNG_FL_NG_Htm1p_Pdi1P complex ER demanosylation
   2 H2O[endoplasmic reticulum] + KLMA_40267_OG_M1_M9_misf_G2 [endoplasmic reticulum] => 2 D-mannose [endoplasmic reticulum] + KLMA_40267_OG_M1_M9_misf_G3 [endoplasmic reticulum]

2078. KLMA 40267 OG M1 M9 cycle accumulation sec acc kar2p complex
   120 H2O[endoplasmic reticulum] + 120 ATP [endoplasmic reticulum] + KLMA_40267_OG_M1_M9_misf2 [endoplasmic reticulum] => 120 H+[endoplasmic reticulum] + 120 phosphate [endoplasmic reticulum] + 120 ADP [endoplasmic reticulum] + KLMA_40267_OG_M1_M9_misfolding_acc [endoplasmic reticulum]

2079. dummyER_DSB_GPI_GPI transfer using sugar and lipid dispatched from misfolded GPI protein_GPIR_complex
   0.0394632 6-O-2-O-alpha-D-mannosyl-(1-2)-{alpha-D-mannosyl-2-O-((2-aminoethyl)phosphoryl)-(1-2)-alpha-D-mannosyl-(1-6)-2-O-((2-aminoethyl)phosphoryl)-alpha-D-mannosyl-(1-4)-alpha-D-glucosaminyl}-O-inositol-P-ceramide C (C26) [endoplasmic reticulum] + dummyER_DSB [endoplasmic reticulum] => 0.0394632 H2O[endoplasmic reticulum] + dummyER_DSB_GPI_G6 [endoplasmic reticulum]

2080. dummyER_DSB_GPI_G6_OG_EROG_Pmt2p_Pmt5p_Pmt1p_Pmt6p_Pmt4p_Pmt3p_complex ER O-glycosylation
   0.172611 dolichyl D-mannosyl phosphate [endoplasmic reticulum] + dummyER_DSB_GPI_G6 [endoplasmic reticulum] => 0.172611 dolichyl phosphate[endoplasmic reticulum] + dummyER_DSB_GPI_G6_OG_M1 [endoplasmic reticulum]

2081. dummyER_DSB_GPI_G6_OG_M1_ERNG_NG_OSTC_complex ER N-glycosylation
   0.332226 Glucose(3)Mannose(9)GlucoseNAc(2)-PP-dolichol [endoplasmic reticulum] + dummyER_DSB_GPI_G6_OG_M1 [endoplasmic reticulum] => 0.332226 dolichyl phosphate[endoplasmic reticulum] + dummyER_DSB_GPI_G6_OG_M1_G3M9 [endoplasmic reticulum]

2082. dummyER_DSB_GPI_G6_OG_M1_ERNG_FLI_NG_Cwh41p_complex ER Glycan trimming I
   0.332226 H2O[endoplasmic reticulum] + dummyER_DSB_GPI_G6_OG_M1_G3M9 [endoplasmic reticulum] => 0.332226 D-glucose[endoplasmic reticulum] + dummyER_DSB_GPI_G6_OG_M1_G2M9 [endoplasmic reticulum]

2083. dummyER_DSB_GPI_G6_OG_M1_ERNG_FLII_NG_Rot2p_complex ER Glycan trimming II
   0.332226 H2O[endoplasmic reticulum] + dummyER_DSB_GPI_G6_OG_M1_G2M9 [endoplasmic reticulum] => 0.332226 D-glucose[endoplasmic reticulum] + dummyER_DSB_GPI_G6_OG_M1_G1M9 [endoplasmic reticulum]

2084. dummyER_DSB_GPI_G6_OG_M1_ERNG_FLIII_NG_Rot2p_complex ER Glycan trimming III
   0.332226 H2O[endoplasmic reticulum] + dummyER_DSB_GPI_G6_OG_M1_G1M9 [endoplasmic reticulum] => 0.332226 D-glucose[endoplasmic reticulum] + dummyER_DSB_GPI_G6_OG_M1_M9 [endoplasmic reticulum]

2085. dummyER_DSB_GPI_G6_OG_M1_ERNG_FLIV_NG_Mns1p_complex ER demanosylation I
   0.332226 H2O[endoplasmic reticulum] + dummyER_DSB_GPI_G6_OG_M1_M9 [endoplasmic reticulum] => 0.332226 D-mannose [endoplasmic reticulum] + dummyER_DSB_GPI_G6_OG_M1_M8 [endoplasmic reticulum]

2086. dummyER_DSB_GPI_G6_OG_M1_M8_COPII_GPI_ERGL1C_sec_Sec12p_Sar1p_Sec23p_Sec24p_Emp24p_Erp1p_Erp2p_Erv25p_Bos1p_Bet1p_complex Pre budding complex forming for GPI-anchored proteins
   H2O[endoplasmic reticulum] + GTP [endoplasmic reticulum] + dummyER_DSB_GPI_G6_OG_M1_M8 [endoplasmic reticulum] => H+[endoplasmic reticulum] + GDP [endoplasmic reticulum] + phosphate [endoplasmic reticulum] + dummyER_DSB_GPI_G6_OG_M1_M8_GPI_G1_COP [endoplasmic reticulum]

2087. dummyER_DSB_GPI_G6_OG_M1_M8_COPII_GPI_ERGLB_Sec13p_Sec31p_Sec16p_Sed4p_Sec5p_Sec17p COPII formation
   dummyER_DSB_GPI_G6_OG_M1_M8_GPI_G1_COP [endoplasmic reticulum] => dummyER DSB GPI G6 OG M1 M8 GPI G2 COP [cytoplasm]

2088. dummyER_DSB_GPI_G6_OG_M1_M8_COPII_GPI_ERGLB_Ypt1p_Uso1p_bug1p_Bet3p_Bet5p_Trs20p_Trs23p_Trs31p_Trs33p COPII fusion
   H2O [cytoplasm] + GTP [cytoplasm] + dummyER DSB GPI G6 OG M1 M8 GPI G2 COP [cytoplasm] => H+ [cytoplasm] + phosphate [cytoplasm] + GDP [cytoplasm] + dummyER DSB GPI G6 OG M1 M8[Golgi] [Golgi]

2089. KLMA 40309 ERAD misfold sec Kar2p complex
   5 H2O[endoplasmic reticulum] + 5 ATP [endoplasmic reticulum] + KLMA_40309 [endoplasmic reticulum] => 5 H+[endoplasmic reticulum] + 5 phosphate [endoplasmic reticulum] + 5 ADP [endoplasmic reticulum] + KLMA_40309_misf [endoplasmic reticulum]

2090. KLMA 40309 cycle accumulation sec acc kar2p complex
   50 H2O[endoplasmic reticulum] + 50 ATP [endoplasmic reticulum] + KLMA_40309_misf2 [endoplasmic reticulum] => 50 H+[endoplasmic reticulum] + 50 phosphate [endoplasmic reticulum] + 50 ADP [endoplasmic reticulum] + KLMA_40309_misfolding_acc [endoplasmic reticulum]

2091. KLMA_40309_COPII_TransM_ERGL1B_sec_Sec12p_Sar1p_Sec23p_Sec24p_Bet1p_Bos1p_complex Pre budding complex forming for soluble proteins
   H2O[endoplasmic reticulum] + GTP [endoplasmic reticulum] + KLMA_40309 [endoplasmic reticulum] => H+[endoplasmic reticulum] + GDP [endoplasmic reticulum] + phosphate [endoplasmic reticulum] + KLMA_40309_COP_coated [endoplasmic reticulum]

2092. KLMA_40309_COPII_common_ERGLA_Sec12p_Sar1p_Sec23p_Sec24p_Erv29p COPII formation
   KLMA_40309_COP_coated [endoplasmic reticulum] => KLMA 40309 COP coated [cytoplasm]

2093. KLMA_40309_COPII_common_ERGLA_Ypt1p_Uso1p_bug1p_Bet3p_Bet5p_Trs20p_Trs23p_Trs31p_Trs33p COPII fusion
   H2O [cytoplasm] + GTP [cytoplasm] + KLMA 40309 COP coated [cytoplasm] => H+ [cytoplasm] + phosphate [cytoplasm] + GDP [cytoplasm] + KLMA_40309[Golgi] [Golgi]

2094. KLMA_40337_OG_M1_ERNG_FLI_NG_Cwh41p_complex ER Glycan trimming I
   2 H2O[endoplasmic reticulum] + KLMA_40337_OG_M1_G3M9 [endoplasmic reticulum] => 2 D-glucose[endoplasmic reticulum] + KLMA_40337_OG_M1_G2M9 [endoplasmic reticulum]

2095. KLMA_40337_OG_M1_ERNG_FLII_NG_Rot2p_complex ER Glycan trimming II
   2 H2O[endoplasmic reticulum] + KLMA_40337_OG_M1_G2M9 [endoplasmic reticulum] => 2 D-glucose[endoplasmic reticulum] + KLMA_40337_OG_M1_G1M9 [endoplasmic reticulum]

2096. KLMA_40337_OG_M1_ERNG_FLIII_NG_Rot2p_complex ER Glycan trimming III
   2 H2O[endoplasmic reticulum] + KLMA_40337_OG_M1_G1M9 [endoplasmic reticulum] => 2 D-glucose[endoplasmic reticulum] + KLMA_40337_OG_M1_M9 [endoplasmic reticulum]

2097. KLMA_40337_OG_M1_ERNG_FLIV_NG_Mns1p_complex ER demanosylation I
   2 H2O[endoplasmic reticulum] + KLMA_40337_OG_M1_M9 [endoplasmic reticulum] => 2 D-mannose [endoplasmic reticulum] + KLMA_40337_OG_M1_M8 [endoplasmic reticulum]

2098. KLMA_40337_OG_M1_M8_COPII_TransM_ERGL1B_sec_Sec12p_Sar1p_Sec23p_Sec24p_Bet1p_Bos1p_complex Pre budding complex forming for soluble proteins
   H2O[endoplasmic reticulum] + GTP [endoplasmic reticulum] + KLMA_40337_OG_M1_M8 [endoplasmic reticulum] => H+[endoplasmic reticulum] + GDP [endoplasmic reticulum] + phosphate [endoplasmic reticulum] + KLMA_40337_OG_M1_M8_COP_coated [endoplasmic reticulum]

2099. KLMA_40337_OG_M1_M8_COPII_common_ERGLA_Sec12p_Sar1p_Sec23p_Sec24p_Erv29p COPII formation
   KLMA_40337_OG_M1_M8_COP_coated [endoplasmic reticulum] => KLMA 40337 OG M1 M8 COP coated [cytoplasm]

2100. KLMA_40337_OG_M1_M8_COPII_common_ERGLA_Ypt1p_Uso1p_bug1p_Bet3p_Bet5p_Trs20p_Trs23p_Trs31p_Trs33p COPII fusion
   H2O [cytoplasm] + GTP [cytoplasm] + KLMA 40337 OG M1 M8 COP coated [cytoplasm] => H+ [cytoplasm] + phosphate [cytoplasm] + GDP [cytoplasm] + KLMA 40337 OG M1 M8[Golgi] [Golgi]

2101. KLMA 40337 OG M1 M9 ERAD misfold sec Kar2p complex
   21 H2O[endoplasmic reticulum] + 21 ATP [endoplasmic reticulum] + KLMA_40337_OG_M1_M9 [endoplasmic reticulum] => 21 H+[endoplasmic reticulum] + 21 phosphate [endoplasmic reticulum] + 21 ADP [endoplasmic reticulum] + KLMA_40337_OG_M1_M9_misf [endoplasmic reticulum]

2102. KLMA_40337_OG_M1_M9_ER demanosylation_s_ERAD3A_sec_Mns1p_complex
   2 H2O[endoplasmic reticulum] + KLMA_40337_OG_M1_M9_misf_G1 [endoplasmic reticulum] => 2 D-mannose [endoplasmic reticulum] + KLMA_40337_OG_M1_M9_misf_G2 [endoplasmic reticulum]

2103. KLMA_40337_OG_M1_M9_ERNG_FL_NG_Htm1p_Pdi1P complex ER demanosylation
   2 H2O[endoplasmic reticulum] + KLMA_40337_OG_M1_M9_misf_G2 [endoplasmic reticulum] => 2 D-mannose [endoplasmic reticulum] + KLMA_40337_OG_M1_M9_misf_G3 [endoplasmic reticulum]

2104. KLMA 40337 OG M1 M9 cycle accumulation sec acc kar2p complex
   210 H2O[endoplasmic reticulum] + 210 ATP [endoplasmic reticulum] + KLMA_40337_OG_M1_M9_misf2 [endoplasmic reticulum] => 210 H+[endoplasmic reticulum] + 210 phosphate [endoplasmic reticulum] + 210 ADP [endoplasmic reticulum] + KLMA_40337_OG_M1_M9_misfolding_acc [endoplasmic reticulum]

2105. KLMA_40343_OG_M1_ERNG_FLI_NG_Cwh41p_complex ER Glycan trimming I
   4 H2O[endoplasmic reticulum] + KLMA_40343_OG_M1_G3M9 [endoplasmic reticulum] => 4 D-glucose[endoplasmic reticulum] + KLMA_40343_OG_M1_G2M9 [endoplasmic reticulum]

2106. KLMA_40343_OG_M1_ERNG_FLII_NG_Rot2p_complex ER Glycan trimming II
   4 H2O[endoplasmic reticulum] + KLMA_40343_OG_M1_G2M9 [endoplasmic reticulum] => 4 D-glucose[endoplasmic reticulum] + KLMA_40343_OG_M1_G1M9 [endoplasmic reticulum]

2107. KLMA_40343_OG_M1_ERNG_FLIII_NG_Rot2p_complex ER Glycan trimming III
   4 H2O[endoplasmic reticulum] + KLMA_40343_OG_M1_G1M9 [endoplasmic reticulum] => 4 D-glucose[endoplasmic reticulum] + KLMA_40343_OG_M1_M9 [endoplasmic reticulum]

2108. KLMA_40343_OG_M1_ERNG_FLIV_NG_Mns1p_complex ER demanosylation I
   4 H2O[endoplasmic reticulum] + KLMA_40343_OG_M1_M9 [endoplasmic reticulum] => 4 D-mannose [endoplasmic reticulum] + KLMA_40343_OG_M1_M8 [endoplasmic reticulum]

2109. KLMA_40343_OG_M1_M8_s_COPII_normal_ERGL1A_sec_Sec12p_Sar1p_Sec23p_Sec24p_Erv29p_Bet1p_Bos1p_complex Pre budding complex forming for soluble proteins
   H2O[endoplasmic reticulum] + GTP [endoplasmic reticulum] + KLMA_40343_OG_M1_M8 [endoplasmic reticulum] => H+[endoplasmic reticulum] + GDP [endoplasmic reticulum] + phosphate [endoplasmic reticulum] + KLMA_40343_OG_M1_M8_COP_coated [endoplasmic reticulum]

2110. KLMA_40343_OG_M1_M8_COPII_common_ERGLA_Sec12p_Sar1p_Sec23p_Sec24p_Erv29p COPII formation
   KLMA_40343_OG_M1_M8_COP_coated [endoplasmic reticulum] => KLMA 40343 OG M1 M8 COP coated [cytoplasm]

2111. KLMA_40343_OG_M1_M8_COPII_common_ERGLA_Ypt1p_Uso1p_bug1p_Bet3p_Bet5p_Trs20p_Trs23p_Trs31p_Trs33p COPII fusion
   H2O [cytoplasm] + GTP [cytoplasm] + KLMA 40343 OG M1 M8 COP coated [cytoplasm] => H+ [cytoplasm] + phosphate [cytoplasm] + GDP [cytoplasm] + KLMA 40343 OG M1 M8[Golgi] [Golgi]

2112. KLMA 40343 OG M1 M9 ERAD misfold sec Kar2p complex
   7 H2O[endoplasmic reticulum] + 7 ATP [endoplasmic reticulum] + KLMA_40343_OG_M1_M9 [endoplasmic reticulum] => 7 H+[endoplasmic reticulum] + 7 phosphate [endoplasmic reticulum] + 7 ADP [endoplasmic reticulum] + KLMA_40343_OG_M1_M9_misf [endoplasmic reticulum]

2113. KLMA_40343_OG_M1_M9_ER demanosylation_s_ERAD3A_sec_Mns1p_complex
   4 H2O[endoplasmic reticulum] + KLMA_40343_OG_M1_M9_misf_G1 [endoplasmic reticulum] => 4 D-mannose [endoplasmic reticulum] + KLMA_40343_OG_M1_M9_misf_G2 [endoplasmic reticulum]

2114. KLMA_40343_OG_M1_M9_ERNG_FL_NG_Htm1p_Pdi1P complex ER demanosylation
   4 H2O[endoplasmic reticulum] + KLMA_40343_OG_M1_M9_misf_G2 [endoplasmic reticulum] => 4 D-mannose [endoplasmic reticulum] + KLMA_40343_OG_M1_M9_misf_G3 [endoplasmic reticulum]

2115. KLMA 40343 OG M1 M9 cycle accumulation sec acc kar2p complex
   70 H2O[endoplasmic reticulum] + 70 ATP [endoplasmic reticulum] + KLMA_40343_OG_M1_M9_misf2 [endoplasmic reticulum] => 70 H+[endoplasmic reticulum] + 70 phosphate [endoplasmic reticulum] + 70 ADP [endoplasmic reticulum] + KLMA_40343_OG_M1_M9_misfolding_acc [endoplasmic reticulum]

2116. KLMA_40359_OG_M1_ERNG_FLI_NG_Cwh41p_complex ER Glycan trimming I
   2 H2O[endoplasmic reticulum] + KLMA_40359_OG_M1_G3M9 [endoplasmic reticulum] => 2 D-glucose[endoplasmic reticulum] + KLMA_40359_OG_M1_G2M9 [endoplasmic reticulum]

2117. KLMA_40359_OG_M1_ERNG_FLII_NG_Rot2p_complex ER Glycan trimming II
   2 H2O[endoplasmic reticulum] + KLMA_40359_OG_M1_G2M9 [endoplasmic reticulum] => 2 D-glucose[endoplasmic reticulum] + KLMA_40359_OG_M1_G1M9 [endoplasmic reticulum]

2118. KLMA_40359_OG_M1_ERNG_FLIII_NG_Rot2p_complex ER Glycan trimming III
   2 H2O[endoplasmic reticulum] + KLMA_40359_OG_M1_G1M9 [endoplasmic reticulum] => 2 D-glucose[endoplasmic reticulum] + KLMA_40359_OG_M1_M9 [endoplasmic reticulum]

2119. KLMA_40359_OG_M1_ERNG_FLIV_NG_Mns1p_complex ER demanosylation I
   2 H2O[endoplasmic reticulum] + KLMA_40359_OG_M1_M9 [endoplasmic reticulum] => 2 D-mannose [endoplasmic reticulum] + KLMA_40359_OG_M1_M8 [endoplasmic reticulum]

2120. KLMA_40359_OG_M1_M8_s_COPII_normal_ERGL1A_sec_Sec12p_Sar1p_Sec23p_Sec24p_Erv29p_Bet1p_Bos1p_complex Pre budding complex forming for soluble proteins
   H2O[endoplasmic reticulum] + GTP [endoplasmic reticulum] + KLMA_40359_OG_M1_M8 [endoplasmic reticulum] => H+[endoplasmic reticulum] + GDP [endoplasmic reticulum] + phosphate [endoplasmic reticulum] + KLMA_40359_OG_M1_M8_COP_coated [endoplasmic reticulum]

2121. KLMA_40359_OG_M1_M8_COPII_common_ERGLA_Sec12p_Sar1p_Sec23p_Sec24p_Erv29p COPII formation
   KLMA_40359_OG_M1_M8_COP_coated [endoplasmic reticulum] => KLMA 40359 OG M1 M8 COP coated [cytoplasm]

2122. KLMA_40359_OG_M1_M8_COPII_common_ERGLA_Ypt1p_Uso1p_bug1p_Bet3p_Bet5p_Trs20p_Trs23p_Trs31p_Trs33p COPII fusion
   H2O [cytoplasm] + GTP [cytoplasm] + KLMA 40359 OG M1 M8 COP coated [cytoplasm] => H+ [cytoplasm] + phosphate [cytoplasm] + GDP [cytoplasm] + KLMA 40359 OG M1 M8[Golgi] [Golgi]

2123. KLMA 40359 OG M1 M9 ERAD misfold sec Kar2p complex
   10 H2O[endoplasmic reticulum] + 10 ATP [endoplasmic reticulum] + KLMA_40359_OG_M1_M9 [endoplasmic reticulum] => 10 H+[endoplasmic reticulum] + 10 phosphate [endoplasmic reticulum] + 10 ADP [endoplasmic reticulum] + KLMA_40359_OG_M1_M9_misf [endoplasmic reticulum]

2124. KLMA_40359_OG_M1_M9_ER demanosylation_s_ERAD3A_sec_Mns1p_complex
   2 H2O[endoplasmic reticulum] + KLMA_40359_OG_M1_M9_misf_G1 [endoplasmic reticulum] => 2 D-mannose [endoplasmic reticulum] + KLMA_40359_OG_M1_M9_misf_G2 [endoplasmic reticulum]

2125. KLMA_40359_OG_M1_M9_ERNG_FL_NG_Htm1p_Pdi1P complex ER demanosylation
   2 H2O[endoplasmic reticulum] + KLMA_40359_OG_M1_M9_misf_G2 [endoplasmic reticulum] => 2 D-mannose [endoplasmic reticulum] + KLMA_40359_OG_M1_M9_misf_G3 [endoplasmic reticulum]

2126. KLMA 40359 OG M1 M9 cycle accumulation sec acc kar2p complex
   100 H2O[endoplasmic reticulum] + 100 ATP [endoplasmic reticulum] + KLMA_40359_OG_M1_M9_misf2 [endoplasmic reticulum] => 100 H+[endoplasmic reticulum] + 100 phosphate [endoplasmic reticulum] + 100 ADP [endoplasmic reticulum] + KLMA_40359_OG_M1_M9_misfolding_acc [endoplasmic reticulum]

2127. KLMA 40361 OG M1 ERAD misfold sec Kar2p complex
   11 H2O[endoplasmic reticulum] + 11 ATP [endoplasmic reticulum] + KLMA_40361_OG_M1 [endoplasmic reticulum] => 11 H+[endoplasmic reticulum] + 11 phosphate [endoplasmic reticulum] + 11 ADP [endoplasmic reticulum] + KLMA_40361_OG_M1_misf [endoplasmic reticulum]

2128. KLMA 40361 OG M1 cycle accumulation sec acc kar2p complex
   110 H2O[endoplasmic reticulum] + 110 ATP [endoplasmic reticulum] + KLMA_40361_OG_M1_misf2 [endoplasmic reticulum] => 110 H+[endoplasmic reticulum] + 110 phosphate [endoplasmic reticulum] + 110 ADP [endoplasmic reticulum] + KLMA_40361_OG_M1_misfolding_acc [endoplasmic reticulum]

2129. KLMA_40361_OG_M1_COPII_TransM_ERGL1B_sec_Sec12p_Sar1p_Sec23p_Sec24p_Bet1p_Bos1p_complex Pre budding complex forming for soluble proteins
   H2O[endoplasmic reticulum] + GTP [endoplasmic reticulum] + KLMA_40361_OG_M1 [endoplasmic reticulum] => H+[endoplasmic reticulum] + GDP [endoplasmic reticulum] + phosphate [endoplasmic reticulum] + KLMA_40361_OG_M1_COP_coated [endoplasmic reticulum]

2130. KLMA_40361_OG_M1_COPII_common_ERGLA_Sec12p_Sar1p_Sec23p_Sec24p_Erv29p COPII formation
   KLMA_40361_OG_M1_COP_coated [endoplasmic reticulum] => KLMA 40361 OG M1 COP coated [cytoplasm]

2131. KLMA_40361_OG_M1_COPII_common_ERGLA_Ypt1p_Uso1p_bug1p_Bet3p_Bet5p_Trs20p_Trs23p_Trs31p_Trs33p COPII fusion
   H2O [cytoplasm] + GTP [cytoplasm] + KLMA 40361 OG M1 COP coated [cytoplasm] => H+ [cytoplasm] + phosphate [cytoplasm] + GDP [cytoplasm] + KLMA 40361 OG M1[Golgi] [Golgi]

2132. KLMA_40368_DSB_PDI_BIP_NEFS_complex Formation of folding complex with Kar2ATP and disulfide bond formation
   9.3 H2O[endoplasmic reticulum] + 9.3 ATP [endoplasmic reticulum] + KLMA_40368 [endoplasmic reticulum] => 9.3 H+[endoplasmic reticulum] + 9.3 phosphate [endoplasmic reticulum] + 9.3 ADP [endoplasmic reticulum] + KLMA_40368_Kar2ATPcplx [endoplasmic reticulum]

2133. KLMA_40368_DSB_OG_M1_ERNG_FLI_NG_Cwh41p_complex ER Glycan trimming I
   H2O[endoplasmic reticulum] + KLMA_40368_DSB_OG_M1_G3M9 [endoplasmic reticulum] => D-glucose[endoplasmic reticulum] + KLMA_40368_DSB_OG_M1_G2M9 [endoplasmic reticulum]

2134. KLMA_40368_DSB_OG_M1_ERNG_FLII_NG_Rot2p_complex ER Glycan trimming II
   H2O[endoplasmic reticulum] + KLMA_40368_DSB_OG_M1_G2M9 [endoplasmic reticulum] => D-glucose[endoplasmic reticulum] + KLMA_40368_DSB_OG_M1_G1M9 [endoplasmic reticulum]

2135. KLMA_40368_DSB_OG_M1_ERNG_FLIII_NG_Rot2p_complex ER Glycan trimming III
   H2O[endoplasmic reticulum] + KLMA_40368_DSB_OG_M1_G1M9 [endoplasmic reticulum] => D-glucose[endoplasmic reticulum] + KLMA_40368_DSB_OG_M1_M9 [endoplasmic reticulum]

2136. KLMA_40368_DSB_OG_M1_ERNG_FLIV_NG_Mns1p_complex ER demanosylation I
   H2O[endoplasmic reticulum] + KLMA_40368_DSB_OG_M1_M9 [endoplasmic reticulum] => D-mannose [endoplasmic reticulum] + KLMA_40368_DSB_OG_M1_M8 [endoplasmic reticulum]

2137. KLMA_40368_DSB_OG_M1_M8_s_COPII_normal_ERGL1A_sec_Sec12p_Sar1p_Sec23p_Sec24p_Erv29p_Bet1p_Bos1p_complex Pre budding complex forming for soluble proteins
   H2O[endoplasmic reticulum] + GTP [endoplasmic reticulum] + KLMA_40368_DSB_OG_M1_M8 [endoplasmic reticulum] => H+[endoplasmic reticulum] + GDP [endoplasmic reticulum] + phosphate [endoplasmic reticulum] + KLMA_40368_DSB_OG_M1_M8_COP_coated [endoplasmic reticulum]

2138. KLMA_40368_DSB_OG_M1_M8_COPII_common_ERGLA_Sec12p_Sar1p_Sec23p_Sec24p_Erv29p COPII formation
   KLMA_40368_DSB_OG_M1_M8_COP_coated [endoplasmic reticulum] => KLMA 40368 DSB OG M1 M8 COP coated [cytoplasm]

2139. KLMA_40368_DSB_OG_M1_M8_COPII_common_ERGLA_Ypt1p_Uso1p_bug1p_Bet3p_Bet5p_Trs20p_Trs23p_Trs31p_Trs33p COPII fusion
   H2O [cytoplasm] + GTP [cytoplasm] + KLMA 40368 DSB OG M1 M8 COP coated [cytoplasm] => H+ [cytoplasm] + phosphate [cytoplasm] + GDP [cytoplasm] + KLMA 40368 DSB OG M1 M8[Golgi] [Golgi]

2140. KLMA 40368 DSB OG M1 M9 ERAD misfold sec Kar2p complex
   9 H2O[endoplasmic reticulum] + 9 ATP [endoplasmic reticulum] + KLMA_40368_DSB_OG_M1_M9 [endoplasmic reticulum] => 9 H+[endoplasmic reticulum] + 9 phosphate [endoplasmic reticulum] + 9 ADP [endoplasmic reticulum] + KLMA_40368_DSB_OG_M1_M9_misf [endoplasmic reticulum]

2141. KLMA 40368 DSB OG M1 M9 ERAD2A sec Pdi1p complex
   2 glutathione [endoplasmic reticulum] + KLMA_40368_DSB_OG_M1_M9_misf [endoplasmic reticulum] => 2 H+[endoplasmic reticulum] + glutathione disulfide [endoplasmic reticulum] + KLMA_40368_DSB_OG_M1_M9_misf_G1 [endoplasmic reticulum]

2142. KLMA_40368_DSB_OG_M1_M9_ER demanosylation_s_ERAD3A_sec_Mns1p_complex
   H2O[endoplasmic reticulum] + KLMA_40368_DSB_OG_M1_M9_misf_G1 [endoplasmic reticulum] => D-mannose [endoplasmic reticulum] + KLMA_40368_DSB_OG_M1_M9_misf_G2 [endoplasmic reticulum]

2143. KLMA_40368_DSB_OG_M1_M9_ERNG_FL_NG_Htm1p_Pdi1P complex ER demanosylation
   H2O[endoplasmic reticulum] + KLMA_40368_DSB_OG_M1_M9_misf_G2 [endoplasmic reticulum] => D-mannose [endoplasmic reticulum] + KLMA_40368_DSB_OG_M1_M9_misf_G3 [endoplasmic reticulum]

2144. KLMA 40368 DSB OG M1 M9 cycle accumulation sec pdi1p ero1p complex
   10 oxygen[endoplasmic reticulum] + 20 glutathione [endoplasmic reticulum] + KLMA_40368_DSB_OG_M1_M9_misf [endoplasmic reticulum] => 10 glutathione disulfide [endoplasmic reticulum] + 10 hydrogen peroxide [endoplasmic reticulum] + KLMA_40368_DSB_OG_M1_M9_misf2 [endoplasmic reticulum]

2145. KLMA 40368 DSB OG M1 M9 cycle accumulation sec acc kar2p complex
   90 H2O[endoplasmic reticulum] + 90 ATP [endoplasmic reticulum] + KLMA_40368_DSB_OG_M1_M9_misf2 [endoplasmic reticulum] => 90 H+[endoplasmic reticulum] + 90 phosphate [endoplasmic reticulum] + 90 ADP [endoplasmic reticulum] + KLMA_40368_DSB_OG_M1_M9_misfolding_acc [endoplasmic reticulum]

2146. KLMA_40391_ERNG_FLI_NG_Cwh41p_complex ER Glycan trimming I
   3 H2O[endoplasmic reticulum] + KLMA_40391_G3M9 [endoplasmic reticulum] => 3 D-glucose[endoplasmic reticulum] + KLMA_40391_G2M9 [endoplasmic reticulum]

2147. KLMA_40391_ERNG_FLII_NG_Rot2p_complex ER Glycan trimming II
   3 H2O[endoplasmic reticulum] + KLMA_40391_G2M9 [endoplasmic reticulum] => 3 D-glucose[endoplasmic reticulum] + KLMA_40391_G1M9 [endoplasmic reticulum]

2148. KLMA_40391_ERNG_FLIII_NG_Rot2p_complex ER Glycan trimming III
   3 H2O[endoplasmic reticulum] + KLMA_40391_G1M9 [endoplasmic reticulum] => 3 D-glucose[endoplasmic reticulum] + KLMA_40391_M9 [endoplasmic reticulum]

2149. KLMA_40391_ERNG_FLIV_NG_Mns1p_complex ER demanosylation I
   3 H2O[endoplasmic reticulum] + KLMA_40391_M9 [endoplasmic reticulum] => 3 D-mannose [endoplasmic reticulum] + KLMA_40391_M8 [endoplasmic reticulum]

2150. KLMA_40391_M8_s_COPII_normal_ERGL1A_sec_Sec12p_Sar1p_Sec23p_Sec24p_Erv29p_Bet1p_Bos1p_complex Pre budding complex forming for soluble proteins
   H2O[endoplasmic reticulum] + GTP [endoplasmic reticulum] + KLMA_40391_M8 [endoplasmic reticulum] => H+[endoplasmic reticulum] + GDP [endoplasmic reticulum] + phosphate [endoplasmic reticulum] + KLMA_40391_M8_COP_coated [endoplasmic reticulum]

2151. KLMA_40391_M8_COPII_common_ERGLA_Sec12p_Sar1p_Sec23p_Sec24p_Erv29p COPII formation
   KLMA_40391_M8_COP_coated [endoplasmic reticulum] => KLMA 40391 M8 COP coated [cytoplasm]

2152. KLMA_40391_M8_COPII_common_ERGLA_Ypt1p_Uso1p_bug1p_Bet3p_Bet5p_Trs20p_Trs23p_Trs31p_Trs33p COPII fusion
   H2O [cytoplasm] + GTP [cytoplasm] + KLMA 40391 M8 COP coated [cytoplasm] => H+ [cytoplasm] + phosphate [cytoplasm] + GDP [cytoplasm] + KLMA 40391 M8[Golgi] [Golgi]

2153. KLMA 40391 M9 ERAD misfold sec Kar2p complex
   9 H2O[endoplasmic reticulum] + 9 ATP [endoplasmic reticulum] + KLMA_40391_M9 [endoplasmic reticulum] => 9 H+[endoplasmic reticulum] + 9 phosphate [endoplasmic reticulum] + 9 ADP [endoplasmic reticulum] + KLMA_40391_M9_misf [endoplasmic reticulum]

2154. KLMA_40391_M9_ER demanosylation_s_ERAD3A_sec_Mns1p_complex
   3 H2O[endoplasmic reticulum] + KLMA_40391_M9_misf_G1 [endoplasmic reticulum] => 3 D-mannose [endoplasmic reticulum] + KLMA_40391_M9_misf_G2 [endoplasmic reticulum]

2155. KLMA_40391_M9_ERNG_FL_NG_Htm1p_Pdi1P complex ER demanosylation
   3 H2O[endoplasmic reticulum] + KLMA_40391_M9_misf_G2 [endoplasmic reticulum] => 3 D-mannose [endoplasmic reticulum] + KLMA_40391_M9_misf_G3 [endoplasmic reticulum]

2156. KLMA_40471_GPI_C26 saturated acyl chain is transferred to the sn-2 position_Gup1p
   hexacosanoyl-CoA [endoplasmic reticulum] + KLMA_40471_GPI_G3 [endoplasmic reticulum] => H+[endoplasmic reticulum] + coenzyme A[endoplasmic reticulum] + KLMA_40471_GPI_G4 [endoplasmic reticulum]

2157. KLMA_40471_GPI_the lipid moiety is further changed to ceramide consisting of PHS with a hydroxy-C26 fatty acid_Cwh43p_Gpi7p_Mcd4p_complex
   ceramide-3(C26) [endoplasmic reticulum] + KLMA_40471_GPI_G4 [endoplasmic reticulum] => 1,2-diacyl-sn-glycerol[endoplasmic reticulum] + KLMA_40471_GPI_G5 [endoplasmic reticulum]

2158. KLMA_40471_GPI_removes a PEtN on the second mannose_Ted1p
   H2O[endoplasmic reticulum] + KLMA_40471_GPI_G5 [endoplasmic reticulum] => O-phosphoethanolamine [endoplasmic reticulum] + KLMA_40471_GPI_G6 [endoplasmic reticulum]

2159. KLMA_40539_GPI_C26 saturated acyl chain is transferred to the sn-2 position_Gup1p
   hexacosanoyl-CoA [endoplasmic reticulum] + KLMA_40539_GPI_G3 [endoplasmic reticulum] => H+[endoplasmic reticulum] + coenzyme A[endoplasmic reticulum] + KLMA_40539_GPI_G4 [endoplasmic reticulum]

2160. KLMA_40539_GPI_the lipid moiety is further changed to ceramide consisting of PHS with a hydroxy-C26 fatty acid_Cwh43p_Gpi7p_Mcd4p_complex
   ceramide-3(C26) [endoplasmic reticulum] + KLMA_40539_GPI_G4 [endoplasmic reticulum] => 1,2-diacyl-sn-glycerol[endoplasmic reticulum] + KLMA_40539_GPI_G5 [endoplasmic reticulum]

2161. KLMA_40539_GPI_removes a PEtN on the second mannose_Ted1p
   H2O[endoplasmic reticulum] + KLMA_40539_GPI_G5 [endoplasmic reticulum] => O-phosphoethanolamine [endoplasmic reticulum] + KLMA_40539_GPI_G6 [endoplasmic reticulum]

2162. KLMA_50637_GPI_C26 saturated acyl chain is transferred to the sn-2 position_Gup1p
   hexacosanoyl-CoA [endoplasmic reticulum] + KLMA_50637_GPI_G3 [endoplasmic reticulum] => H+[endoplasmic reticulum] + coenzyme A[endoplasmic reticulum] + KLMA_50637_GPI_G4 [endoplasmic reticulum]

2163. KLMA_50637_GPI_the lipid moiety is further changed to ceramide consisting of PHS with a hydroxy-C26 fatty acid_Cwh43p_Gpi7p_Mcd4p_complex
   ceramide-3(C26) [endoplasmic reticulum] + KLMA_50637_GPI_G4 [endoplasmic reticulum] => 1,2-diacyl-sn-glycerol[endoplasmic reticulum] + KLMA_50637_GPI_G5 [endoplasmic reticulum]

2164. KLMA_50637_GPI_removes a PEtN on the second mannose_Ted1p
   H2O[endoplasmic reticulum] + KLMA_50637_GPI_G5 [endoplasmic reticulum] => O-phosphoethanolamine [endoplasmic reticulum] + KLMA_50637_GPI_G6 [endoplasmic reticulum]

2165. KLMA_60037_GPI_C26 saturated acyl chain is transferred to the sn-2 position_Gup1p
   hexacosanoyl-CoA [endoplasmic reticulum] + KLMA_60037_GPI_G3 [endoplasmic reticulum] => H+[endoplasmic reticulum] + coenzyme A[endoplasmic reticulum] + KLMA_60037_GPI_G4 [endoplasmic reticulum]

2166. KLMA_60037_GPI_the lipid moiety is further changed to ceramide consisting of PHS with a hydroxy-C26 fatty acid_Cwh43p_Gpi7p_Mcd4p_complex
   ceramide-3(C26) [endoplasmic reticulum] + KLMA_60037_GPI_G4 [endoplasmic reticulum] => 1,2-diacyl-sn-glycerol[endoplasmic reticulum] + KLMA_60037_GPI_G5 [endoplasmic reticulum]

2167. KLMA_60037_GPI_removes a PEtN on the second mannose_Ted1p
   H2O[endoplasmic reticulum] + KLMA_60037_GPI_G5 [endoplasmic reticulum] => O-phosphoethanolamine [endoplasmic reticulum] + KLMA_60037_GPI_G6 [endoplasmic reticulum]

2168. KLMA_60281_GPI_C26 saturated acyl chain is transferred to the sn-2 position_Gup1p
   hexacosanoyl-CoA [endoplasmic reticulum] + KLMA_60281_GPI_G3 [endoplasmic reticulum] => H+[endoplasmic reticulum] + coenzyme A[endoplasmic reticulum] + KLMA_60281_GPI_G4 [endoplasmic reticulum]

2169. KLMA_60281_GPI_the lipid moiety is further changed to ceramide consisting of PHS with a hydroxy-C26 fatty acid_Cwh43p_Gpi7p_Mcd4p_complex
   ceramide-3(C26) [endoplasmic reticulum] + KLMA_60281_GPI_G4 [endoplasmic reticulum] => 1,2-diacyl-sn-glycerol[endoplasmic reticulum] + KLMA_60281_GPI_G5 [endoplasmic reticulum]

2170. KLMA_60281_GPI_removes a PEtN on the second mannose_Ted1p
   H2O[endoplasmic reticulum] + KLMA_60281_GPI_G5 [endoplasmic reticulum] => O-phosphoethanolamine [endoplasmic reticulum] + KLMA_60281_GPI_G6 [endoplasmic reticulum]

2171. KLMA_60419_GPI_C26 saturated acyl chain is transferred to the sn-2 position_Gup1p
   hexacosanoyl-CoA [endoplasmic reticulum] + KLMA_60419_GPI_G3 [endoplasmic reticulum] => H+[endoplasmic reticulum] + coenzyme A[endoplasmic reticulum] + KLMA_60419_GPI_G4 [endoplasmic reticulum]

2172. KLMA_60419_GPI_the lipid moiety is further changed to ceramide consisting of PHS with a hydroxy-C26 fatty acid_Cwh43p_Gpi7p_Mcd4p_complex
   ceramide-3(C26) [endoplasmic reticulum] + KLMA_60419_GPI_G4 [endoplasmic reticulum] => 1,2-diacyl-sn-glycerol[endoplasmic reticulum] + KLMA_60419_GPI_G5 [endoplasmic reticulum]

2173. KLMA_60419_GPI_removes a PEtN on the second mannose_Ted1p
   H2O[endoplasmic reticulum] + KLMA_60419_GPI_G5 [endoplasmic reticulum] => O-phosphoethanolamine [endoplasmic reticulum] + KLMA_60419_GPI_G6 [endoplasmic reticulum]

2174. KLMA_70218_GPI_C26 saturated acyl chain is transferred to the sn-2 position_Gup1p
   hexacosanoyl-CoA [endoplasmic reticulum] + KLMA_70218_GPI_G3 [endoplasmic reticulum] => H+[endoplasmic reticulum] + coenzyme A[endoplasmic reticulum] + KLMA_70218_GPI_G4 [endoplasmic reticulum]

2175. KLMA_70218_GPI_the lipid moiety is further changed to ceramide consisting of PHS with a hydroxy-C26 fatty acid_Cwh43p_Gpi7p_Mcd4p_complex
   ceramide-3(C26) [endoplasmic reticulum] + KLMA_70218_GPI_G4 [endoplasmic reticulum] => 1,2-diacyl-sn-glycerol[endoplasmic reticulum] + KLMA_70218_GPI_G5 [endoplasmic reticulum]

2176. KLMA_70218_GPI_removes a PEtN on the second mannose_Ted1p
   H2O[endoplasmic reticulum] + KLMA_70218_GPI_G5 [endoplasmic reticulum] => O-phosphoethanolamine [endoplasmic reticulum] + KLMA_70218_GPI_G6 [endoplasmic reticulum]

2177. KLMA_80122_GPI_C26 saturated acyl chain is transferred to the sn-2 position_Gup1p
   hexacosanoyl-CoA [endoplasmic reticulum] + KLMA_80122_GPI_G3 [endoplasmic reticulum] => H+[endoplasmic reticulum] + coenzyme A[endoplasmic reticulum] + KLMA_80122_GPI_G4 [endoplasmic reticulum]

2178. KLMA_80122_GPI_the lipid moiety is further changed to ceramide consisting of PHS with a hydroxy-C26 fatty acid_Cwh43p_Gpi7p_Mcd4p_complex
   ceramide-3(C26) [endoplasmic reticulum] + KLMA_80122_GPI_G4 [endoplasmic reticulum] => 1,2-diacyl-sn-glycerol[endoplasmic reticulum] + KLMA_80122_GPI_G5 [endoplasmic reticulum]

2179. KLMA_80122_GPI_removes a PEtN on the second mannose_Ted1p
   H2O[endoplasmic reticulum] + KLMA_80122_GPI_G5 [endoplasmic reticulum] => O-phosphoethanolamine [endoplasmic reticulum] + KLMA_80122_GPI_G6 [endoplasmic reticulum]

2180. KLMA_80235_GPI_C26 saturated acyl chain is transferred to the sn-2 position_Gup1p
   hexacosanoyl-CoA [endoplasmic reticulum] + KLMA_80235_GPI_G3 [endoplasmic reticulum] => H+[endoplasmic reticulum] + coenzyme A[endoplasmic reticulum] + KLMA_80235_GPI_G4 [endoplasmic reticulum]

2181. KLMA_80235_GPI_the lipid moiety is further changed to ceramide consisting of PHS with a hydroxy-C26 fatty acid_Cwh43p_Gpi7p_Mcd4p_complex
   ceramide-3(C26) [endoplasmic reticulum] + KLMA_80235_GPI_G4 [endoplasmic reticulum] => 1,2-diacyl-sn-glycerol[endoplasmic reticulum] + KLMA_80235_GPI_G5 [endoplasmic reticulum]

2182. KLMA_80235_GPI_removes a PEtN on the second mannose_Ted1p
   H2O[endoplasmic reticulum] + KLMA_80235_GPI_G5 [endoplasmic reticulum] => O-phosphoethanolamine [endoplasmic reticulum] + KLMA_80235_GPI_G6 [endoplasmic reticulum]

2183. KLMA_80337_GPI_C26 saturated acyl chain is transferred to the sn-2 position_Gup1p
   hexacosanoyl-CoA [endoplasmic reticulum] + KLMA_80337_GPI_G3 [endoplasmic reticulum] => H+[endoplasmic reticulum] + coenzyme A[endoplasmic reticulum] + KLMA_80337_GPI_G4 [endoplasmic reticulum]

2184. KLMA_80337_GPI_the lipid moiety is further changed to ceramide consisting of PHS with a hydroxy-C26 fatty acid_Cwh43p_Gpi7p_Mcd4p_complex
   ceramide-3(C26) [endoplasmic reticulum] + KLMA_80337_GPI_G4 [endoplasmic reticulum] => 1,2-diacyl-sn-glycerol[endoplasmic reticulum] + KLMA_80337_GPI_G5 [endoplasmic reticulum]

2185. KLMA_80337_GPI_removes a PEtN on the second mannose_Ted1p
   H2O[endoplasmic reticulum] + KLMA_80337_GPI_G5 [endoplasmic reticulum] => O-phosphoethanolamine [endoplasmic reticulum] + KLMA_80337_GPI_G6 [endoplasmic reticulum]

2186. KLMA_50394_GPI_C26 saturated acyl chain is transferred to the sn-2 position_Gup1p
   hexacosanoyl-CoA [endoplasmic reticulum] + KLMA_50394_GPI_G3 [endoplasmic reticulum] => H+[endoplasmic reticulum] + coenzyme A[endoplasmic reticulum] + KLMA_50394_GPI_G4 [endoplasmic reticulum]

2187. KLMA_50394_GPI_the lipid moiety is further changed to ceramide consisting of PHS with a hydroxy-C26 fatty acid_Cwh43p_Gpi7p_Mcd4p_complex
   ceramide-3(C26) [endoplasmic reticulum] + KLMA_50394_GPI_G4 [endoplasmic reticulum] => 1,2-diacyl-sn-glycerol[endoplasmic reticulum] + KLMA_50394_GPI_G5 [endoplasmic reticulum]

2188. KLMA_50394_GPI_removes a PEtN on the second mannose_Ted1p
   H2O[endoplasmic reticulum] + KLMA_50394_GPI_G5 [endoplasmic reticulum] => O-phosphoethanolamine [endoplasmic reticulum] + KLMA_50394_GPI_G6 [endoplasmic reticulum]

2189. KLMA_80362_GPI_C26 saturated acyl chain is transferred to the sn-2 position_Gup1p
   hexacosanoyl-CoA [endoplasmic reticulum] + KLMA_80362_GPI_G3 [endoplasmic reticulum] => H+[endoplasmic reticulum] + coenzyme A[endoplasmic reticulum] + KLMA_80362_GPI_G4 [endoplasmic reticulum]

2190. KLMA_80362_GPI_the lipid moiety is further changed to ceramide consisting of PHS with a hydroxy-C26 fatty acid_Cwh43p_Gpi7p_Mcd4p_complex
   ceramide-3(C26) [endoplasmic reticulum] + KLMA_80362_GPI_G4 [endoplasmic reticulum] => 1,2-diacyl-sn-glycerol[endoplasmic reticulum] + KLMA_80362_GPI_G5 [endoplasmic reticulum]

2191. KLMA_80362_GPI_removes a PEtN on the second mannose_Ted1p
   H2O[endoplasmic reticulum] + KLMA_80362_GPI_G5 [endoplasmic reticulum] => O-phosphoethanolamine [endoplasmic reticulum] + KLMA_80362_GPI_G6 [endoplasmic reticulum]

2192. KLMA_30116_GPI_C26 saturated acyl chain is transferred to the sn-2 position_Gup1p
   hexacosanoyl-CoA [endoplasmic reticulum] + KLMA_30116_GPI_G3 [endoplasmic reticulum] => H+[endoplasmic reticulum] + coenzyme A[endoplasmic reticulum] + KLMA_30116_GPI_G4 [endoplasmic reticulum]

2193. KLMA_30116_GPI_the lipid moiety is further changed to ceramide consisting of PHS with a hydroxy-C26 fatty acid_Cwh43p_Gpi7p_Mcd4p_complex
   ceramide-3(C26) [endoplasmic reticulum] + KLMA_30116_GPI_G4 [endoplasmic reticulum] => 1,2-diacyl-sn-glycerol[endoplasmic reticulum] + KLMA_30116_GPI_G5 [endoplasmic reticulum]

2194. KLMA_30116_GPI_removes a PEtN on the second mannose_Ted1p
   H2O[endoplasmic reticulum] + KLMA_30116_GPI_G5 [endoplasmic reticulum] => O-phosphoethanolamine [endoplasmic reticulum] + KLMA_30116_GPI_G6 [endoplasmic reticulum]

2195. dummyER_DSB_GPI_C26 saturated acyl chain is transferred to the sn-2 position_Gup1p
   0.0394632 hexacosanoyl-CoA [endoplasmic reticulum] + dummyER_DSB_GPI_G3 [endoplasmic reticulum] => 0.0394632 H+[endoplasmic reticulum] + 0.0394632 coenzyme A[endoplasmic reticulum] + dummyER_DSB_GPI_G4 [endoplasmic reticulum]

2196. dummyER_DSB_GPI_the lipid moiety is further changed to ceramide consisting of PHS with a hydroxy-C26 fatty acid_Cwh43p_Gpi7p_Mcd4p_complex
   0.0394632 ceramide-3(C26) [endoplasmic reticulum] + dummyER_DSB_GPI_G4 [endoplasmic reticulum] => 0.0394632 1,2-diacyl-sn-glycerol[endoplasmic reticulum] + dummyER_DSB_GPI_G5 [endoplasmic reticulum]

2197. dummyER_DSB_GPI_removes a PEtN on the second mannose_Ted1p
   0.0394632 H2O[endoplasmic reticulum] + dummyER_DSB_GPI_G5 [endoplasmic reticulum] => 0.0394632 O-phosphoethanolamine [endoplasmic reticulum] + dummyER_DSB_GPI_G6 [endoplasmic reticulum]

2198. KLMA 40509 DSB OG M1 M9 ERAD2A sec Pdi1p complex
   2 glutathione [endoplasmic reticulum] + KLMA_40509_DSB_OG_M1_M9_misf [endoplasmic reticulum] => 2 H+[endoplasmic reticulum] + glutathione disulfide [endoplasmic reticulum] + KLMA_40509_DSB_OG_M1_M9_misf_G1 [endoplasmic reticulum]

2199. KLMA_40509_DSB_OG_M1_M9_ER demanosylation_s_ERAD3A_sec_Mns1p_complex
   4 H2O[endoplasmic reticulum] + KLMA_40509_DSB_OG_M1_M9_misf_G1 [endoplasmic reticulum] => 4 D-mannose [endoplasmic reticulum] + KLMA_40509_DSB_OG_M1_M9_misf_G2 [endoplasmic reticulum]

Subsystem: Transport